Rhodopseudomonas palustris CGA009 (jmcamza/biotech-strains-gems): Central Metabolism
Organism: Rhodopseudomonas palustris CGA009
5 reactions and 9 genes.
The model file names no subsystems; reactions are grouped by the subsystem or pathway that their identifiers have in BiGG, VMH, KEGG or MetaCyc, so a group may be only a fragment of its pathway.

reaction | equation | compartment | EC | gene rule | PMID
Glycerol-3-phosphate dehydrogenase (FAD) | FAD + Glycerol 3-phosphate -> Dihydroxyacetone phosphate + FADH2 | cytosol | 1.1.99.5 | WP_011159944.1 | -
Inositol 2-dehydrogenase | Myo-Inositol + NAD+ -> H+ + NADH + 2-Inosose | cytosol | 1.1.1.18 | I8G32_RS20505 [WP_011159515_1] | -
3-oxoacid CoA-transferase (Succinyl-CoA: acetoacetate) | Acetoacetate + Succinyl-CoA -> Acetoacetyl-CoA + Succinate | cytosol | 2.8.3.5 | I8G32_RS21420 [WP_011159690_1] or I8G32_RS21425 [WP_011159691_1] or I8G32_RS23540 [WP_011160084_1] or (I8G32_RS21420 [WP_011159690_1] and I8G32_RS21425 [WP_011159691_1]) | -
Pyruvate,phosphate dikinase. | ATP + Phosphate + Pyruvate -> AMP + H+ + Phosphoenolpyruvate + Diphosphate | cytosol | 2.7.9.1 | ppdK [WP_042440827_1] | -
Ribulose-bisphosphate carboxylase | CO2 + H2O + D-Ribulose 1,5-bisphosphate -> 2 3-Phospho-D-glycerate + 2 H+ | cytosol | 4.1.1.39 | I8G32_RS01365 [WP_011155830_1] or (I8G32_RS07960 [WP_011157118_1] and I8G32_RS07965 [WP_011157119_1]) | -

Genes: WP_011159944.1, I8G32_RS20505, I8G32_RS21420, I8G32_RS21425, I8G32_RS23540, ppdK, I8G32_RS01365, I8G32_RS07960, I8G32_RS07965